2702.525 (emmamglass/bacterialvaginosis_interactions): Nitrogen metabolism
Organism: Gardnerella vaginalis
3 reactions and 5 genes.
The model file names no subsystems; reactions are grouped by the subsystem or pathway that their identifiers have in BiGG, VMH, KEGG or MetaCyc, so a group may be only a fragment of its pathway.
Gene identifiers with a prefix, such as mah:MEALZ_2286, appear to be sequence matches in KEGG and can belong to other species.

reaction | equation | compartment | EC | gene rule | PMID
rxn14028_c: ammonium-hydroxide:NADP+ oxidoreductase | Nitrite + 3 NADH + 4 H+ => NH4OH + H2O + 3 NAD | cytosol | 1.7.1.4 | mah:MEALZ_2286 | -
rxn01016_c: ATP:carbamate phosphotransferase | Carbamate + ATP <=> ADP + Carbamoylphosphate | cytosol | 2.7.2.2 | gvh:HMPREF9231_0806 or haxi:HAALTHF_04080n or gvh:HMPREF9231_0807 | -
rxn06874_c: reduced ferredoxin:dinitrogen oxidoreductase (ATP-hydrolysing) | N2 + 8 Reducedferredoxin + 16 H2O + 16 ATP <=> 8 Oxidizedferredoxin + H2 + 16 ADP + 16 Phosphate + 2 NH3 + 6 H+ | cytosol | 1.18.6.1 | cyp:PCC8801_1785 | -

Genes: mah:MEALZ_2286, gvh:HMPREF9231_0806, haxi:HAALTHF_04080n, gvh:HMPREF9231_0807, cyp:PCC8801_1785